One subsystem of SRR9219969.asm1 (Gibbons-Lab/2021_microbiome_course_data), a genome-scale metabolic model of an organism or community that the file does not name: 160 reactions and 184 genes.
The model file names no subsystems; reactions are grouped by the subsystem or pathway that their identifiers have in BiGG, VMH, KEGG or MetaCyc, so a group may be only a fragment of its pathway.

reaction | equation | compartment | EC | gene rule | PMID
P-aminobenzoyl-glutamate hydrolase | 4-aminobenzoyl-glutamate + H2O <=> 4-Aminobenzoate + L-Glutamate | cytosol | - | k141_117_11 and k141_117_12 | -
Dihydropteroate synthase | 4-Aminobenzoate + 6-hydroxymethyl-dihydropterin pyrophosphate => Dihydropteroate + Diphosphate | cytosol | 2.5.1.15 | k141_154_204 | -
Dihydrofolate synthase | ATP + Dihydropteroate + L-Glutamate => ADP + 7,8-Dihydrofolate + H+ + Phosphate | cytosol | 6.3.2.12, 6.3.2.17 | k141_106_63 | -
Dihydrofolate reductase | 7,8-Dihydrofolate + H+ + NADPH <=> NADP+ + 5,6,7,8-Tetrahydrofolate | cytosol | 1.5.1.3 | k141_106_152 or k141_134_93 or k141_154_204 or k141_47_166 or k141_48_88 | -
Gamma-glutamylcysteine synthetase | ATP + L-Cysteine + L-Glutamate => ADP + Gamma-L-Glutamyl-L-cysteine + H+ + Phosphate | cytosol | 6.3.2.2 | k141_47_33 | -
Glutathione synthetase | ATP + Gamma-L-Glutamyl-L-cysteine + Glycine => ADP + Reduced glutathione + H+ + Phosphate | cytosol | 6.3.2.3 | k141_151_24 | -
Formaldehyde glutathione ligase (spontaneous) | Formaldehyde + Reduced glutathione <=> Hydroxymethylglutathione | cytosol | 4.4.1.22 | none (spontaneous) | -
Formaldehyde dehydrogenase | Hydroxymethylglutathione + NAD+ <=> S-Formylglutathione + H+ + NADH | cytosol | 1.1.1.284 | k141_36_12 | -
S-Formylglutathione hydralase | S-Formylglutathione + H2O => Formate + Reduced glutathione + H+ | cytosol | 3.1.2.12 | k141_36_13 or k141_61_107 | -
Glutathione oxidoreductase | Oxidized glutathione + H+ + NADPH <=> 2 Reduced glutathione + NADP+ | cytosol | 1.8.1.7 | k141_160_51 or k141_58_17 or k141_86_30 or (k141_86_30 and k141_95_61) | -
Glutamyl-tRNA synthetase | ATP + L-Glutamate + TRNA (Glu) => AMP + L-Glutamyl-tRNA(Glu) + Diphosphate | cytosol | 6.1.1.17, 6.1.1.24 | k141_106_130 or k141_160_103 | -
Glutamyl-tRNA reductase | L-Glutamyl-tRNA(Glu) + H+ + NADPH => L-Glutamate 1-semialdehyde + NADP+ + TRNA (Glu) | cytosol | 1.2.1.70 | k141_174_32 | -
Glutamate-1-semialdehyde aminotransferase | L-Glutamate 1-semialdehyde <=> 5-Amino-4-oxopentanoate | cytosol | 5.4.3.8 | k141_115_15 | -
Porphobilinogen synthase | 2 5-Amino-4-oxopentanoate => 2 H2O + H+ + Porphobilinogen | cytosol | 4.2.1.24 | k141_36_3 | -
Hydroxymethylbilane synthase | H2O + 4 Porphobilinogen => Hydroxymethylbilane + 4 Ammonium | cytosol | 2.5.1.61, 4.3.1.8 | k141_101_37 | -
Uroporphyrinogen-III synthase | Hydroxymethylbilane => H2O + Uroporphyrinogen III | cytosol | 4.2.1.75 | k141_101_36 or k141_68_31 | -
Uroporphyrinogen methyltransferase | 2 S-Adenosyl-L-methionine + Uroporphyrinogen III => 2 S-Adenosyl-L-homocysteine + Dihydrosirohydrochlorin + H+ | cytosol | 2.1.1.107 | k141_101_35 or k141_68_31 | -
Sirohydrochlorin dehydrogenase (NAD) | Dihydrosirohydrochlorin + NAD+ => H+ + NADH + Sirohydrochlorin | cytosol | 1.3.1.76 | k141_68_31 | -
Sirohydrochlorin ferrochelatase | Fe2+ + Sirohydrochlorin => 3 H+ + Siroheme | cytosol | 4.99.1.4 | k141_68_31 | -
Uroporphyrinogen decarboxylase (uroporphyrinogen III) | 4 H+ + Uroporphyrinogen III => 4 CO2 + Coproporphyrinogen III | cytosol | 4.1.1.37 | k141_82_10 | -
Coproporphyrinogen oxidase (O2 required) | Coproporphyrinogen III + 2 H+ + O2 => 2 CO2 + 2 H2O + Protoporphyrinogen IX | cytosol | 1.3.3.3 | k141_106_162 or k141_151_16 or (k141_108_13 and k141_151_16) | -
Protoporphyrinogen oxidase (aerobic) | 1.5 O2 + Protoporphyrinogen IX => 3 H2O + Protoporphyrin | cytosol | 1.3.3.4 | k141_101_84 or k141_174_34 | -
Ferrochelatase | Fe2+ + Protoporphyrin => 2 H+ + Protoheme | cytosol | 4.99.1.1 | k141_106_157 or k141_135_87 or k141_27_26 | -
Heme O synthase | Farnesyl diphosphate + H2O + Protoheme => Heme O C49H56FeN4O5 + Diphosphate | cytosol | 2.5.1.- | k141_135_41 | -
Protoporphyrinogen oxidase (anaerobic) | 3 Fumarate + Protoporphyrinogen IX => Protoporphyrin + 3 Succinate | cytosol | 1.3.3.4 | k141_101_84 | -
Oxygen Independent coproporphyrinogen-III oxidase | 2 S-Adenosyl-L-methionine + Coproporphyrinogen III => 2 CO2 + 2 5'-Deoxyadenosine + 2 L-Methionine + Protoporphyrinogen IX | cytosol | 1.3.98.3, 1.3.99.22 | k141_108_13 or k141_151_16 | -
5'-deoxyadenosine nuclosidase | 5'-Deoxyadenosine + H2O => 5'-deoxyribose + Adenine | cytosol | - | k141_115_20 | -
O-Phospho-4-hydroxy-L-threonine:2-oxoglutarate aminotransferase | L-Glutamate + 2-Oxo-3-hydroxy-4-phosphobutanoate <=> 2-Oxoglutarate + O-Phospho-4-hydroxy-L-threonine | cytosol | 2.6.1.52 | k141_57_27 | -
2-oxoglutarate decarboxylase | 2-Oxoglutarate + H+ + Thiamine diphosphate => CO2 + Succinate semialdehyde-thiamin diphosphate anion | cytosol | 4.1.1.71 | k141_106_15 | -
2-succinyl-6-hydroxy-2,4-cyclohexadiene 1-carboxylate synthase | Isochorismate + Succinate semialdehyde-thiamin diphosphate anion => 2-Succinyl-6-hydroxy-2,4-cyclohexadiene-1-carboxylate + Pyruvate + Thiamine diphosphate | cytosol | - | k141_106_15 | -
O-succinylbenzoate-CoA synthase | 2-Succinyl-6-hydroxy-2,4-cyclohexadiene-1-carboxylate => H2O + O-Succinylbenzoate | cytosol | 4.2.1.113 | k141_106_12 | -
O-succinylbenzoate-CoA ligase | ATP + CoA + O-Succinylbenzoate => AMP + Diphosphate + O-Succinylbenzoyl-CoA | cytosol | 6.2.1.26 | k141_106_11 or k141_48_99 | -
1,4-dihydroxy-2-napthoyl-CoA synthase | H+ + O-Succinylbenzoyl-CoA => 1,4-dihydroxy-2-napthoyl-CoA + H2O | cytosol | - | k141_106_13 | -
1,4-dihydroxy-2-napthoyl-CoA thioesterase | 1,4-dihydroxy-2-napthoyl-CoA + H2O => CoA + 1,4-Dihydroxy-2-naphthoate + H+ | cytosol | - | k141_31_12 or k141_95_30 | -
1,4-dihydroxy-2-naphthoate octaprenyltransferase | 1,4-Dihydroxy-2-naphthoate + All-trans-Octaprenyl diphosphate => 2-Demethylmenaquinone 8 + CO2 + H+ + Diphosphate | cytosol | - | k141_128_98 | -
S-adenosylmethione:2-demethylmenaquinone methyltransferase | 2-Demethylmenaquinone 8 + S-Adenosyl-L-methionine => S-Adenosyl-L-homocysteine + H+ + Menaquinone 8 | cytosol | - | k141_101_69 | -
L-aspartate oxidase | L-Aspartate + Menaquinone 8 => H+ + Iminoaspartate + Menaquinol 8 | cytosol | - | k141_130_33 | -
Quinolinate synthase | Dihydroxyacetone phosphate + Iminoaspartate => 2 H2O + Phosphate + Quinolinate | cytosol | 2.5.1.72 | k141_31_5 | -
Nicotinate-nucleotide diphosphorylase (carboxylating) | 2 H+ + 5-Phospho-alpha-D-ribose 1-diphosphate + Quinolinate => CO2 + Nicotinate D-ribonucleotide + Diphosphate | cytosol | 2.4.2.19 | k141_48_32 | -
1,4-dihydroxy-2-naphthoate octaprenyltransferase | 1,4-Dihydroxy-2-naphthoate + H+ + All-trans-Octaprenyl diphosphate => 2-Demethylmenaquinol 8 + CO2 + Diphosphate | cytosol | 2.5.1.74 | k141_108_82 or k141_47_82 | -
S-adenosylmethione:2-demthylmenaquinole methyltransferase (menaquinone 8) | 2-Demethylmenaquinol 8 + S-Adenosyl-L-methionine => S-Adenosyl-L-homocysteine + H+ + Menaquinol 8 | cytosol | 2.1.1.163 | k141_101_69 | -
Naphthoate synthase | O-Succinylbenzoyl-CoA => CoA + 1,4-Dihydroxy-2-naphthoate | cytosol | 4.1.3.36 | k141_106_13 or k141_9_7 | -
1-deoxy-D-xylulose 5-phosphate synthase | Glyceraldehyde 3-phosphate + H+ + Pyruvate => CO2 + 1-deoxy-D-xylulose 5-phosphate | cytosol | 2.2.1.7 | k141_135_33 | -
1-deoxy-D-xylulose reductoisomerase | 1-deoxy-D-xylulose 5-phosphate + H+ + NADPH => 2-C-methyl-D-erythritol 4-phosphate + NADP+ | cytosol | 1.1.1.267 | k141_115_32 | -
2-C-methyl-D-erythritol 4-phosphate cytidylyltransferase | 2-C-methyl-D-erythritol 4-phosphate + CTP + H+ => 4-(cytidine 5'-diphospho)-2-C-methyl-D-erythritol + Diphosphate | cytosol | 2.7.7.60 | k141_47_89 or k141_47_90 | -
4-(cytidine 5'-diphospho)-2-C-methyl-D-erythritol kinase | 4-(cytidine 5'-diphospho)-2-C-methyl-D-erythritol + ATP => 2-phospho-4-(cytidine 5'-diphospho)-2-C-methyl-D-erythritol + ADP + H+ | cytosol | 2.7.1.148 | k141_174_30 | -
2-C-methyl-D-erythritol 2,4-cyclodiphosphate synthase | 2-phospho-4-(cytidine 5'-diphospho)-2-C-methyl-D-erythritol => 2-C-methyl-D-erythritol 2,4-cyclodiphosphate + CMP | cytosol | 4.6.1.12 | k141_47_89 | -
2C-methyl-D-erythritol 2,4 cyclodiphosphate dehydratase | 2-C-methyl-D-erythritol 2,4-cyclodiphosphate + NADH => 1-hydroxy-2-methyl-2-(E)-butenyl 4-diphosphate + H2O + NAD+ | cytosol | - | k141_106_238 | -
1-hydroxy-2-methyl-2-(E)-butenyl 4-diphosphate reductase (dmpp) | 1-hydroxy-2-methyl-2-(E)-butenyl 4-diphosphate + H+ + NADH => Dimethylallyl diphosphate + H2O + NAD+ | cytosol | 1.17.1.2 | k141_48_108 or k141_57_23 | -
Dimethylallyltranstransferase | Dimethylallyl diphosphate + Isopentenyl diphosphate => Geranyl diphosphate + Diphosphate | cytosol | 2.5.1.1 | k141_135_34 or k141_154_214 | -
Geranyltranstransferase | Geranyl diphosphate + Isopentenyl diphosphate => Farnesyl diphosphate + Diphosphate | cytosol | 2.5.1.10 | k141_115_33 or k141_135_34 or k141_154_214 | -
Octaprenyl pyrophosphate synthase | Farnesyl diphosphate + 5 Isopentenyl diphosphate => All-trans-Octaprenyl diphosphate + 5 Diphosphate | cytosol | 2.5.1.90 | k141_154_214 | -
Hydroxybenzoate octaprenyltransferase | 4-Hydroxybenzoate + All-trans-Octaprenyl diphosphate => 3-Octaprenyl-4-hydroxybenzoate + Diphosphate | cytosol | 2.5.1.39 | k141_128_98 | -
Octaprenyl-hydroxybenzoate decarboxylase | 3-Octaprenyl-4-hydroxybenzoate + H+ => 2-Octaprenylphenol + CO2 | cytosol | 4.1.1.98 | k141_101_77 or k141_106_59 or k141_47_82 or (k141_101_77 and k141_106_59) | -
2-Octaprenylphenol hydroxylase | 2-Octaprenylphenol + 0.5 O2 => 2-Octaprenyl-6-hydroxyphenol | cytosol | - | k141_101_71 | -
2-Octaprenylphenol hydroxylase (NADPH) | 2-Octaprenylphenol + H+ + NADPH + O2 => 2-Octaprenyl-6-hydroxyphenol + H2O + NADP+ | cytosol | - | k141_73_69 | -
Undecaprenyl diphosphate synthase | Farnesyl diphosphate + 8 Isopentenyl diphosphate + H+ => 8 Diphosphate + Undecaprenyl diphosphate | cytosol | 2.5.1.31 | k141_115_33 or (k141_115_33 and k141_154_214) | -
Isopentenyl-diphosphate D-isomerase | Isopentenyl diphosphate <=> Dimethylallyl diphosphate | cytosol | 5.3.3.2 | k141_58_12 or k141_73_53 | -
1-hydroxy-2-methyl-2-(E)-butenyl 4-diphosphate reductase (ipdp) | 1-hydroxy-2-methyl-2-(E)-butenyl 4-diphosphate + H+ + NADH => H2O + Isopentenyl diphosphate + NAD+ | cytosol | 1.17.1.2 | k141_48_108 or k141_57_23 | -
Pyridoxine 5'-phosphate synthase | 1-deoxy-D-xylulose 5-phosphate + NAD+ + O-Phospho-4-hydroxy-L-threonine => CO2 + 2 H2O + H+ + NADH + Pyridoxine 5'-phosphate + Phosphate | cytosol | - | k141_48_84 or (k141_130_23 and k141_48_84) | -
Pyridoxine 5'-phosphate oxidase | O2 + Pyridoxine 5'-phosphate => Hydrogen peroxide + Pyridoxal 5'-phosphate | cytosol | 1.4.3.5 | k141_95_77 | -
D-alanine transaminase | D-Alanine + Pyridoxal 5'-phosphate => Pyridoxamine 5'-phosphate + Pyruvate | cytosol | - | k141_130_10 or k141_57_61 or (k141_130_10 and k141_57_61) | -
Pyridoxamine 5'-phosphate oxidase | H2O + O2 + Pyridoxamine 5'-phosphate => Hydrogen peroxide + Ammonium + Pyridoxal 5'-phosphate | cytosol | 1.4.3.5 | k141_95_77 | -
Alanine transaminase | L-Alanine + Pyridoxal 5'-phosphate => Pyridoxamine 5'-phosphate + Pyruvate | cytosol | - | k141_130_10 or k141_57_61 or (k141_130_10 and k141_57_61) | -
Pyridoxal 5-phosphate phosphatase | H2O + Pyridoxal 5'-phosphate => Phosphate + Pyridoxal | cytosol | 3.1.3.74 | k141_101_59 or k141_135_59 or k141_160_98 or k141_57_216 | -
Pyridoxal kinase | ATP + Pyridoxal => ADP + H+ + Pyridoxal 5'-phosphate | cytosol | 2.7.1.35 | k141_106_145 or k141_95_79 | -
Pyridoxine 5-phosphate phosphatase | H2O + Pyridoxine 5'-phosphate => Phosphate + Pyridoxine | cytosol | 3.1.3.74 | k141_57_216 | -
Pyridoxine kinase | ATP + Pyridoxine => ADP + H+ + Pyridoxine 5'-phosphate | cytosol | 2.7.1.35 | k141_106_145 or k141_95_79 | -
Thiazole phosphate synthesis | ATP + L-Cysteine + 1-deoxy-D-xylulose 5-phosphate + L-Tyrosine => 4-Hydroxy-benzyl alcohol + 4-Methyl-5-(2-phosphoethyl)-thiazole + L-Alanine + AMP + CO2 + H2O + H+ + Diphosphate | cytosol | - | k141_106_254 or k141_135_29 or k141_57_152 or k141_82_17 or k141_95_36 or (k141_106_254 and k141_57_152) or (k141_106_254 and k141_82_15) or (k141_135_36 and k141_82_15) or (k141_57_152 and k141_95_36) or (k141_82_15 and k141_95_36) or (k141_106_254 and k141_135_36 and k141_82_17) or (k141_106_254 and k141_135_36 and k141_82_15 and k141_82_17 and k141_82_18) or (k141_135_36 and k141_135_37 and k141_82_15 and k141_82_17 and k141_82_18) or (k141_106_254 and k141_135_36 and k141_82_15 and k141_82_16 and k141_82_17 and k141_82_18) | -
Thiamine-phosphate diphosphorylase | 2-Methyl-4-amino-5-hydroxymethylpyrimidine diphosphate + 4-Methyl-5-(2-phosphoethyl)-thiazole + H+ => Diphosphate + Thiamin monophosphate | cytosol | 2.5.1.3 | k141_61_39 or k141_82_14 | -
Thiamine-phosphate kinase | ATP + Thiamin monophosphate => ADP + Thiamine diphosphate | cytosol | 2.7.4.16 | k141_135_29 or k141_135_36 | -
Thiamin pyrophosphatase | H2O + Thiamine diphosphate => H+ + Phosphate + Thiamin monophosphate | cytosol | 3.6.1.-, 3.6.1.15 | k141_151_17 or k141_17_18 | -
Biotin synthase (ala-L producing) | L-Cysteine + Dethiobiotin <=> L-Alanine + Biotin + 2 H+ | cytosol | - | k141_57_207 | -
Biotin synthase | Dethiobiotin + 2 Sulfur <=> Biotin + Hydrogen sulfide | cytosol | 2.8.1.6 | k141_57_207 | -
2-succinyl-5-enolpyruvyl-6-hydroxy-3-cyclohexene-1-carboxylate synthase | 2-Oxoglutarate + H+ + Isochorismate => 2-succinyl-5-enolpyruvyl-6-hydroxy-3-cyclohexene-1-carboxylate + CO2 | cytosol | 2.2.1.9 | k141_106_15 | -
2-succinyl-6-hydroxy-2,4-cyclohexadiene 1-carboxylate synthase | 2-succinyl-5-enolpyruvyl-6-hydroxy-3-cyclohexene-1-carboxylate => 2-Succinyl-6-hydroxy-2,4-cyclohexadiene-1-carboxylate + Pyruvate | cytosol | 4.2.99.20 | k141_106_14 or k141_106_15 | -
4-Hydroxy-L-threonine synthase | H2O + O-Phospho-4-hydroxy-L-threonine => 4-Hydroxy-L-threonine + Phosphate | cytosol | 4.2.3.1 | k141_48_132 | -
4-Hydroxy-L-threonine kinase | 4-Hydroxy-L-threonine + ATP => ADP + H+ + O-Phospho-4-hydroxy-L-threonine | cytosol | 2.7.1 | k141_48_133 | -
4-amino-4-deoxychorismate synthase | Chorismate + L-Glutamine => 4-amino-4-deoxychorismate + L-Glutamate | cytosol | 2.6.1.85 | k141_167_89 or k141_68_23 or (k141_167_89 and k141_68_23) | -
4-aminobenzoate synthase | 4-amino-4-deoxychorismate => 4-Aminobenzoate + H+ + Pyruvate | cytosol | 4.1.3.38 | k141_128_99 or k141_167_89 or k141_17_56 or k141_17_57 or k141_68_23 | -
Adenosyl cobinamide kinase | Adenosyl cobinamide + ATP => Adenosyl cobinamide phosphate + ADP + H+ | cytosol | 2.7.1.156 | k141_17_47 or k141_35_84 | -
4-amino-2-methyl-5-phosphomethylpyrimidine synthetase | 5-amino-1-(5-phospho-D-ribosyl)imidazole + H2O + NAD+ => 4-Amino-2-methyl-5-phosphomethylpyrimidine + 2 Formate + 3 H+ + NADH | cytosol | - | k141_82_13 | -
Phosphomethylpyrimidine kinase | 4-Amino-2-methyl-5-phosphomethylpyrimidine + ATP => 2-Methyl-4-amino-5-hydroxymethylpyrimidine diphosphate + ADP | cytosol | 2.7.4.7 | k141_61_39 | -
2-Methyl-4-amino-5-hydroxymethylpyrimidine diphosphatase | 2-Methyl-4-amino-5-hydroxymethylpyrimidine diphosphate + H2O => 4-Amino-2-methyl-5-phosphomethylpyrimidine + H+ + Phosphate | cytosol | - | k141_135_59 or k141_17_18 | -
Aspartate 1-decarboxylase | L-Aspartate + H+ => Beta-Alanine + CO2 | cytosol | 4.1.1.11, 4.1.1.15 | k141_159_23 or k141_48_10 | -
Pantothenate synthase | Beta-Alanine + ATP + (R)-Pantoate => AMP + H+ + (R)-Pantothenate + Diphosphate | cytosol | 6.3.2.1 | k141_48_7 | -
Pantothenate kinase | ATP + (R)-Pantothenate => D-4'-Phosphopantothenate + ADP + H+ | cytosol | 2.7.1.33 | k141_129_2 | -
Phosphopantothenate-cysteine ligase | D-4'-Phosphopantothenate + CTP + L-Cysteine => N-((R)-4-Phosphopantothenoyl)-L-cysteine + CMP + H+ + Diphosphate | cytosol | 6.3.2.5 | k141_58_43 | -
Phosphopantothenoylcysteine decarboxylase | N-((R)-4-Phosphopantothenoyl)-L-cysteine + H+ => CO2 + Pantetheine 4'-phosphate | cytosol | 4.1.1.36 | k141_58_43 | -
Pantetheine-phosphate adenylyltransferase | ATP + H+ + Pantetheine 4'-phosphate => Dephospho-CoA + Diphosphate | cytosol | 2.7.7.3 | k141_58_38 | -
Dephospho-CoA kinase | ATP + Dephospho-CoA => ADP + CoA + H+ | cytosol | 2.7.1.24 | k141_48_37 | -
L-aspartate oxidase | L-Aspartate + Ubiquinone-8 => H+ + Iminoaspartate + Ubiquinol-8 | cytosol | - | k141_130_33 | -
L-aspartate oxidase | L-Aspartate + Fumarate => H+ + Iminoaspartate + Succinate | cytosol | 1.5.99 | k141_130_33 | -
L-aspartate oxidase | L-Aspartate + O2 => Hydrogen peroxide + H+ + Iminoaspartate | cytosol | 1.4.3.16 | k141_130_33 | -
Biotin synthase | S-Adenosyl-L-methionine + Dethiobiotin + Sulfur => Biotin + 5'-Deoxyadenosine + H+ + L-Methionine | cytosol | 2.8.1.6 | k141_57_207 | -
Chorismate pyruvate lyase | Chorismate => 4-Hydroxybenzoate + Pyruvate | cytosol | 4.1.3.40 | k141_128_99 or k141_17_57 | -
Cob I yrinate a c diamide adenosyltransferase 1 | ATP + Cob-I-yrinate-a-c-diamide + H+ <=> Adenosyl-cobyrinate-a-c-diamide + Inorganic triphosphate | cytosol | - | k141_174_92 or k141_35_100 | -
Cob I yrinate a c diamide adenosyltransferase 2 | ATP + Cob-I-yrinate-a-c-diamide + H2O => Adenosyl-cobyrinate-a-c-diamide + Phosphate + Diphosphate | cytosol | - | k141_106_176 | -
3,4-Dihydroxy-2-butanone-4-phosphate synthase | D-Ribulose 5-phosphate => 3,4-dihydroxy-2-butanone 4-phosphate + Formate | cytosol | 4.1.99.12 | k141_117_65 or k141_154_80 | -
Riboflavin synthase | 4-(1-D-Ribitylamino)-5-aminouracil + 3,4-dihydroxy-2-butanone 4-phosphate => 6,7-Dimethyl-8-(1-D-ribityl)lumazine + 2 H2O + Phosphate | cytosol | 2.5.1.78, 2.5.1.9 | k141_135_27 or k141_95_52 or (k141_135_27 and k141_95_52) | -
Riboflavin synthase | 2 6,7-Dimethyl-8-(1-D-ribityl)lumazine => 4-(1-D-Ribitylamino)-5-aminouracil + Riboflavin C17H20N4O6 | cytosol | 2.5.1.9 | k141_135_27 or k141_95_52 or (k141_135_27 and k141_95_52) | -
Flavin reductase | H+ + NADPH + Riboflavin C17H20N4O6 => NADP+ + Reduced riboflavin | cytosol | 1.5.1.30, 1.5.1.41 | k141_101_78 or (k141_47_107 and k141_47_108) | -
Flavin reductase (NAD) | H+ + NADH + Riboflavin C17H20N4O6 => NAD+ + Reduced riboflavin | cytosol | 1.5.1.36, 1.5.1.41 | k141_101_78 or k141_36_76 | -
Riboflavin kinase | ATP + Riboflavin C17H20N4O6 => ADP + FMN C17H19N4O9P + H+ | cytosol | 2.7.1.26 | k141_48_112 | -
FMN adenylyltransferase | ATP + FMN C17H19N4O9P + H+ => FAD + Diphosphate | cytosol | 2.7.7.2 | k141_48_112 | -
FMN reductase | FMN C17H19N4O9P + H+ + NADH => Reduced FMN + NAD+ | cytosol | 1.5.1.-, 1.5.1.36, 1.5.1.39, 1.5.1.41, 1.5.1.42 | k141_101_78 or k141_108_76 or k141_27_91 or k141_36_76 | -
FMN reductase | FMN C17H19N4O9P + H+ + NADPH => Reduced FMN + NADP+ | cytosol | 1.5.1.-, 1.5.1.38, 1.5.1.39 | k141_101_78 or k141_27_91 or (k141_47_107 and k141_47_108) | -
2,3-dihydroxybenzoylserine hydrolase | 2,3-dihydroxybenzoylserine + H2O => 2,3-Dihydroxybenzoate + L-Serine | cytosol | - | - | -
2,3-dihydro-2,3-dihydroxybenzoate dehydrogenase | 2,3-Dihydro-2,3-dihydroxybenzoate + NAD+ <=> 2,3-Dihydroxybenzoate + H+ + NADH | cytosol | 1.3.1.28 | k141_160_40 or k141_17_60 | -
2,3-dihydroxybenzoate adenylate synthase | 2,3-Dihydroxybenzoate + ATP + H+ => (2,3-Dihydroxybenzoyl)adenylate + Diphosphate | cytosol | 2.7.7.58 | k141_160_38 | -
Enterochelin synthase | 3 (2,3-Dihydroxybenzoyl)adenylate + 3 L-seryl-AMP => 6 AMP + Enterochelin + 10 H+ | cytosol | - | k141_160_26 | -
(L-seryl)adenylate synthase | ATP + H+ + L-Serine <=> Diphosphate + L-seryl-AMP | cytosol | - | k141_160_30 | -
Dihydromonapterin reductase | Dihydromonapterin + H+ + NADPH => NADP+ + Tetrahydromonapterin | cytosol | - | k141_134_93 | -
DTBTST | 2 S-Adenosyl-L-methionine + Dethiobiotin + Sulfur => Biotin + 2 5'-Deoxyadenosine + 2 L-Methionine | cytosol | - | k141_57_207 | -
1-Deoxy-D-xylulose kinase | ATP + 1-deoxy-D-xylulose => ADP + 1-deoxy-D-xylulose 5-phosphate + H+ | cytosol | 2.7.1 | k141_144_27 | -
Erythrose 4-phosphate dehydrogenase | D-Erythrose 4-phosphate + H2O + NAD+ <=> 4-Phospho-D-erythronate + 2 H+ + NADH | cytosol | 1.2.1.72 | k141_167_121 or k141_73_88 | -
Erythronate 4-phosphate (4per) dehydrogenase | 4-Phospho-D-erythronate + NAD+ <=> H+ + NADH + 2-Oxo-3-hydroxy-4-phosphobutanoate | cytosol | 1.1.1.290 | k141_106_68 or k141_73_75 | -
FAD reductase | FAD + H+ + NADH => FADH2 + NAD+ | cytosol | 1.5.1.36, 1.5.1.37, 1.5.1.45 | k141_101_78 | -
FAD reductase | FAD + H+ + NADPH => FADH2 + NADP+ | cytosol | 1.5.1.30, 1.5.1.45 | k141_47_107 and k141_47_108 | -
GDP diphosphokinase | ATP + GDP => AMP + H+ + Guanosine 3',5'-bis(diphosphate) | cytosol | 2.7.6.5 | k141_47_126 or k141_58_54 | -
Guanosine-3',5'-bis(diphosphate) 3'-diphosphatase | H2O + Guanosine 3',5'-bis(diphosphate) => GDP + Diphosphate | cytosol | 3.1.7.2 | k141_47_125 or k141_58_54 | -
Glutathione hydralase (periplasmic) | Reduced glutathione + H2O => Cys Gly + L-Glutamate | periplasm | 3.4.19.13 | k141_68_109 | -
GTP cyclohydrolase I | GTP + H2O => 2-Amino-4-hydroxy-6-(erythro-1,2,3-trihydroxypropyl)dihydropteridine triphosphate + Formate + H+ | cytosol | 3.5.4.16 | k141_115_3 or k141_61_106 | -
Dihydroneopterin triphosphate pyrophosphatase | 2-Amino-4-hydroxy-6-(erythro-1,2,3-trihydroxypropyl)dihydropteridine triphosphate + H2O => Dihydroneopterin monophosphate + H+ + Diphosphate | cytosol | 3.6.1.67 | k141_101_55 or k141_135_95 or k141_167_140 or k141_167_32 or k141_47_169 or k141_48_40 | -
Dihydroneopterin monophosphate dephosphorylase | Dihydroneopterin monophosphate + H2O => Dihydroneopterin + Phosphate | cytosol | 3.6.1.- | k141_101_55 or k141_125_10 or k141_135_95 or k141_167_32 or k141_47_169 | -
Dihydroneopterin aldolase reversible | Dihydroneopterin <=> 6-hydroxymethyl dihydropterin + Glycolaldehyde | cytosol | 4.1.2.25 | k141_154_91 or k141_25_16 | -
6-hydroxymethyl-dihydropterin pyrophosphokinase | 6-hydroxymethyl dihydropterin + ATP => 6-hydroxymethyl-dihydropterin pyrophosphate + AMP + H+ | cytosol | 2.7.6.3 | k141_115_3 or k141_154_204 | -
GTP cyclohydrolase II (25drapp) | GTP + 3 H2O => 2,5-Diamino-6-(ribosylamino)-4-(3H)-pyrimidinone 5'-phosphate + Formate + 2 H+ + Diphosphate | cytosol | 3.5.4.25 | k141_117_65 or k141_154_80 | -
Diaminohydroxyphosphoribosylaminopryrimidine deaminase (25drapp) | 2,5-Diamino-6-(ribosylamino)-4-(3H)-pyrimidinone 5'-phosphate + H2O + H+ => 5-Amino-6-(5'-phosphoribosylamino)uracil + Ammonium | cytosol | 3.5.4.26 | k141_135_26 | -
5-amino-6-(5-phosphoribosylamino)uracil reductase | 5-Amino-6-(5'-phosphoribosylamino)uracil + H+ + NADPH => 5-Amino-6-(5'-phosphoribitylamino)uracil + NADP+ | cytosol | 1.1.1.193 | k141_135_26 | -
Pyrimidine phosphatase | 5-Amino-6-(5'-phosphoribitylamino)uracil + H2O => 4-(1-D-Ribitylamino)-5-aminouracil + Phosphate | cytosol | 3.1.3.-, 3.1.3.104 | k141_101_44 or k141_128_130 or k141_135_27 or k141_57_132 | -
GTP diphosphokinase | ATP + GTP => AMP + Guanosine 3'-diphosphate 5'-triphosphate + H+ | cytosol | 2.7.6.5 | k141_47_126 or k141_58_54 | -
Guanosine 3'-diphosphate 5'-triphosphate 3'-diphosphatase | Guanosine 3'-diphosphate 5'-triphosphate + H2O => GTP + Diphosphate | cytosol | 3.1.7.2 | k141_47_125 or k141_58_54 | -
Guanosine-5'-triphosphate,3'-diphosphate diphosphatase | Guanosine 3'-diphosphate 5'-triphosphate + H2O => H+ + Phosphate + Guanosine 3',5'-bis(diphosphate) | cytosol | 3.6.1.11, 3.6.1.40 | k141_101_14 or k141_106_221 | -
Hydroxyethylthiazole kinase | 4-Methyl-5-(2-hydroxyethyl)-thiazole + ATP => 4-Methyl-5-(2-phosphoethyl)-thiazole + ADP + H+ | cytosol | 2.7.1.50 | k141_135_37 or k141_61_40 | -
Hydroxymethylpyrimidine kinase (ATP) | 4-Amino-5-hydroxymethyl-2-methylpyrimidine + ATP => 4-Amino-2-methyl-5-phosphomethylpyrimidine + ADP + H+ | cytosol | 2.7.1.49 | k141_106_140 or k141_106_145 or k141_61_39 or k141_95_79 | -
Isochorismate synthase | Chorismate <=> Isochorismate | cytosol | 5.4.4.2 | k141_106_16 or k141_160_37 | -
Isochorismatase | H2O + Isochorismate => 2,3-Dihydro-2,3-dihydroxybenzoate + Pyruvate | cytosol | 3.3.2.1 | k141_160_39 | -
Lipoate-ATP adenylate transferase | ATP + Lipoate + H+ => Lipoyl-AMP + Diphosphate | cytosol | 2.7.7.63, 6.3.1.20 | k141_48_156 | -
Lipoyl-adenylate protein ligase | Lipoyl-AMP => AMP + Lipoate (protein bound) | cytosol | - | k141_48_156 | -
L threonine kinase | ATP + L-Threonine => ADP + H+ + L-Threonine O-3-phosphate | cytosol | 2.7.1.177 | k141_100_22 or k141_48_154 | -
L threonine phosphate decarboxylase | H+ + L-Threonine O-3-phosphate => D-1-Aminopropan-2-ol O-phosphate + CO2 | cytosol | 4.1.1.81 | k141_35_121 | -
3-methyl-2-oxobutanoate hydroxymethyltransferase | 3-Methyl-2-oxobutanoate + H2O + 5,10-Methylenetetrahydrofolate => 2-Dehydropantoate + 5,6,7,8-Tetrahydrofolate | cytosol | 2.1.2.11 | k141_48_6 | -
2-dehydropantoate 2-reductase | 2-Dehydropantoate + H+ + NADPH => NADP+ + (R)-Pantoate | cytosol | 1.1.1.169 | k141_101_10 or k141_135_38 | -
NAD diphosphatase | H2O + NAD+ => AMP + 2 H+ + NMN | cytosol | 3.6.1.22, 3.6.1.9 | k141_106_138 or k141_82_11 | -
Nicotinamide-nucleotide adenylyltransferase | ATP + H+ + NMN => NAD+ + Diphosphate | cytosol | 2.7.7.1, 2.7.7.18 | k141_160_81 or k141_48_152 | -
Nicotinamide-nucleotide amidase | H2O + NMN => Ammonium + Nicotinate D-ribonucleotide | cytosol | 3.5.1.42 | k141_47_41 | -
NMN nucleosidase | H2O + NMN => H+ + Nicotinamide + Alpha-D-Ribose 5-phosphate | cytosol | 3.2.2.14 | k141_160_86 | -
Nicotinamidase | H2O + Nicotinamide => Nicotinate + Ammonium | cytosol | 3.5.1.19 | k141_167_132 or k141_27_34 | -
Nicotinic acid mononucleotide pyrophosphorylase | ATP + H2O + Nicotinate + 5-Phospho-alpha-D-ribose 1-diphosphate => ADP + Nicotinate D-ribonucleotide + Phosphate + Diphosphate | cytosol | 6.3.4.21 | k141_57_3 | -
NAD kinase | ATP + NAD+ => ADP + H+ + NADP+ | cytosol | 2.7.1.23 | k141_24_21 | -
NAD synthase (nh3) | ATP + Deamino-NAD+ + Ammonium => AMP + H+ + NAD+ + Diphosphate | cytosol | 6.3.1.5, 6.3.5.1 | k141_167_159 | -
Nmn hydrolysis | H2O + NMN => Phosphate + N Ribosylnicotinamide | extracellular space | 3.1.3.-, 3.1.3.5 | k141_47_109 | -
Pyridoxamine kinase | ATP + Pyridoxamine => ADP + H+ + Pyridoxamine 5'-phosphate | cytosol | 2.7.1.35 | k141_106_145 or k141_95_79 | -
Ribosylnicotinamide kinase | ATP + N Ribosylnicotinamide => ADP + H+ + NMN | cytosol | 2.7.1.22 | k141_48_152 | -
Thiamine kinase | ATP + Thiamin => ADP + H+ + Thiamin monophosphate | cytosol | 2.7.1.89 | k141_17_47 | -
Tyrosine lyase | S-Adenosyl-L-methionine + NADPH + L-Tyrosine => P-Cresol + 5'-Deoxyadenosine + Dehydroglycine + H+ + L-Methionine + NADP+ | cytosol | 4.1.99.19 | k141_82_17 | -
Fe(III) reduction | FADH2 + 2 Iron (Fe3+) => FAD + 2 Fe2+ + 2 H+ | cytosol | - | k141_101_78 | -
Iron-sulfur cluster repair | [3Fe-4S] damaged iron-sulfur cluster + Fe2+ => [4Fe-4S] iron-sulfur cluster | cytosol | - | k141_165_73 | -
Iron-sulfur cluster damage (nitrous oxide, spontaneous) | 2 [4Fe-4S] iron-sulfur cluster + 2 H+ + 2 Nitric oxide => 2 [3Fe-4S] damaged iron-sulfur cluster + 2 Iron (Fe3+) + H2O + Nitrous oxide | cytosol | - | none (spontaneous) | -

Subsystem: Cofactor and Prosthetic Group Biosynthesis